147207.0 (lanl/friendlyNets): Lysine biosynthesis
Organism: Collinsella intestinalis
5 reactions and 4 genes.
The model file names no subsystems; reactions are grouped by the subsystem or pathway that their identifiers have in BiGG, VMH, KEGG or MetaCyc, so a group may be only a fragment of its pathway.

reaction | equation | compartment | EC | gene rule | PMID
rxn02011_c0: UDP-N-acetylmuramoyl-L-alanyl-D-glutamate:(L)-meso-2,6-diaminoheptanedioate gamma-ligase (ADP-forming) | meso-2,6-Diaminopimelate + UDP-N-acetylmuramoyl-L-alanyl-D-glutamate + ATP -> UDP-N-acetylmuramoyl-L-alanyl-D-gamma-glutamyl-meso-2-6-diaminopimelate + ADP + Phosphate + H+ | cytosol | 6.3.2.13 | WP_270472147.1 | -
rxn03164_c0: UDP-N-acetylmuramoyl-L-alanyl-D-glutamyl-meso-2,6-diaminoheptanedioate:D-alanyl-D-alanine ligase(ADP-forming) | ATP + Ala-Ala + UDP-N-acetylmuramoyl-L-alanyl-D-gamma-glutamyl-meso-2-6-diaminopimelate -> ADP + Phosphate + H+ + UDP-N-acetylmuramoyl-L-alanyl-D-glutamyl-6-carboxy-L-lysyl-D-alanyl- D-alanine | cytosol | 6.3.2.10, 6.3.2.15 | WP_270471537.1 | -
rxn01973_c0: N-Succinyl-LL-2,6-diaminoheptanedioate amidohydrolase | N-Succinyl-L-2,6-diaminopimelate + H2O <-> LL-2,6-Diaminopimelate + Succinate | cytosol | 3.5.1.18 | WP_270471468.1 | -
rxn40037_c0: L-aspartate-4-semialdehyde hydro-lyase [adding pyruvate and cyclizing; (2S,4S)-4-hydroxy-2,3,4,5-tetrahydrodipicolinate-forming] | Pyruvate + L-Aspartate4-semialdehyde <-> (2S,4S)-4-Hydroxy-2,3,4,5-tetrahydrodipicolinate + H2O + H+ | cytosol | 4.3.3.7 | AOBCEHNH_RS00820 | -
rxn03012_c0: rxn03012 | L-2-Amino-6-oxopimelate -> tetrahydrodipicolinate + H2O + H+ | cytosol | 3.5.99.- | - | -

Genes: WP_270472147.1, WP_270471537.1, WP_270471468.1, AOBCEHNH_RS00820